One subsystem of AGORA2 Klebsiella pneumoniae subsp pneumoniae ST512 K30BO, a genome-scale metabolic model of Klebsiella pneumoniae subsp pneumoniae ST512 K30BO, version 2.01: 4 reactions and 4 genes.
Reactions are grouped by the subsystem they have in other AGORA2 strains.

reaction | equation | compartment | EC | gene rule | PMID
NADH:hydroxylamine oxidoreductase | H2O + NAD+ + Ammonium <-> 2 H+ + Hydroxylamine + NADH | cytoplasm | - | BN18_RS10475 or WP_002896412.1 | -
nitric oxide dioxygenase | NADH + 2 Nitric oxide + 2 O2 -> H+ + NAD+ + 2 Nitrate | cytoplasm | 1.14.12.17 | BN18_RS00775 | -
nitrate reductase NADPH | H+ + NADPH + Nitrate -> H2O + NADP+ + Nitrite | cytoplasm | 1.7.1.3 | BN18_RS09330 | -
nitric oxide dioxygenase | NADPH + 2 Nitric oxide + 2 O2 -> H+ + NADP+ + 2 Nitrate | cytoplasm | 1.14.12.17 | BN18_RS00775 | -

Genes: BN18_RS10475, WP_002896412.1, BN18_RS00775, BN18_RS09330

Subsystem: Nitrogen metabolism